One subsystem of Lactobacillus salivarius strain CCuG47825 (Tjmoutinho/Lactobacillus), a genome-scale metabolic model of Ligilactobacillus salivarius: 4 reactions and 2 genes.
The model file names no subsystems; reactions are grouped by the subsystem or pathway that their identifiers have in BiGG, VMH, KEGG or MetaCyc, so a group may be only a fragment of its pathway.

1. (2S,3S)-3-hydroxy-2-methylbutanoyl-CoA:NAD+ oxidoreductase, EC 1.1.1.178, 1.1.1.35
   NAD + 2-methyl-3-hydroxy-butyryl-CoA <-> NADH + H+ + 2-Methylacetoacetyl-CoA  (cytosol)
   Genes: 1624__SBML_DOT>SBML_DOT__peg_._1233 or 1624__SBML_DOT>SBML_DOT__peg_._1233

2. L-Isoleucine:2-oxoglutarate aminotransferase, EC 2.6.1.42
   2-Oxoglutarate + L-Isoleucine <-> L-Glutamate + 3MOP  (cytosol)
   Genes: 1624__SBML_DOT>SBML_DOT__peg_._1319

3. L-Valine:2-oxoglutarate aminotransferase, EC 2.6.1.42, 2.6.1.6
   2-Oxoglutarate + L-Valine <-> L-Glutamate + 3-Methyl-2-oxobutanoate  (cytosol)
   Genes: 1624__SBML_DOT>SBML_DOT__peg_._1319

4. L-Leucine:2-oxoglutarate aminotransferase, EC 2.6.1.42, 2.6.1.6, 2.6.1.67
   2-Oxoglutarate + L-Leucine <-> L-Glutamate + 4MOP  (cytosol)
   Genes: 1624__SBML_DOT>SBML_DOT__peg_._1319

Subsystem: Valine, leucine and isoleucine degradation